Gut microbiome atlas model msp_0380: Phenylalanine metabolism
Organism: Streptococcus salivarius (metagenomic species pangenome msp_0380)
7 reactions.
The model file names no subsystems; reactions are grouped by the subsystem or pathway that their identifiers have in BiGG, VMH, KEGG or MetaCyc, so a group may be only a fragment of its pathway.

1. L-Phenylalanine:2-oxoglutarate aminotransferase, EC 2.6.1.1, 2.6.1.1, 2.6.1.9, 2.6.1.5, 2.6.1.57, 2.6.1.58, 2.6.1.9
   2-Oxoglutarate + L-Phenylalanine <=> L-Glutamate + Phenylpyruvate  (cytosol)

2. D-Phenylalanine:2-oxoglutarate aminotransferase, EC 2.6.1.21
   2-Oxoglutarate + D-Phenylalanine <=> Phenylpyruvate + D-Glutamate  (cytosol)

3. L-Phenylalanine carboxy-lyase, EC 4.1.1.28, 4.1.1.53
   L-Phenylalanine + H+ => CO2 + Phenethylamine  (cytosol)

4. N-Benzoylglycine amidohydrolase, EC 3.5.1.32
   H2O + Hippurate <=> Glycine + Benzoate  (cytosol)

5. S-Adenosyl-L-methionine:caffeoyl-CoA 3-O-methyltransferase, EC 2.1.1.104
   S-Adenosyl-L-methionine + Caffeoyl-CoA => S-Adenosyl-homocysteine + H+ + Feruloyl-CoA  (cytosol)

6. Phenylpropanoate:NAD+ delta2-oxidoreductase, EC 1.3.1.31
   NADH + H+ + (E)-Cinnamate => NAD + Phenylpropanoate  (cytosol)

7. Phenylacetate:CoA ligase, EC 6.2.1.30
   ATP + CoA + PACT => PPi + AMP + Phenylacetyl-CoA  (cytosol)